Glutathione metabolism in Bifidobacterium ruminantium
Subsystem of 78346.15 (emmamglass/ProbioticsAndWomensHealth), a genome-scale metabolic model of Bifidobacterium ruminantium. It holds 4 reactions and 3 genes.
The model file names no subsystems; reactions are grouped by the subsystem or pathway that their identifiers have in BiGG, VMH, KEGG or MetaCyc, so a group may be only a fragment of its pathway.
Identifiers like bad:BAD_0776 are KEGG genes, often of other species, which seem to stand in for this genome's matching genes.

reaction | equation | compartment | EC | gene rule | PMID
Isocitrate Dehydrogenase (Nadp+) | NADP + Isocitrate => NADPH + CO2 + 2-Oxoglutarate | cytosol | 1.1.1.42 | bad:BAD_0776 | -
Cytosol Aminopeptidase | R-S-Cysteinylglycine + H2O <=> R-S-Alanine + Glycine | cytosol | 3.4.11.1, 3.4.11.2, 3.4.11.23 | bado:BBMN23_1415 | -
L-cysteinylglycine dipeptidase | Cys-Gly + H2O <=> Glycine + L-Cysteine | cytosol | 3.4.11.1, 3.4.11.2, 3.4.11.23 | bado:BBMN23_1415 | -
Gamma-Glutamylcysteine Synthetase | ATP + L-Glutamate + L-Cysteine => gamma-Glutamylcysteine + ADP + Phosphate + H+ | cytosol | 6.3.2.2 | badl:BADO_1652 | -

Genes: bad:BAD_0776, badl:BADO_1652, bado:BBMN23_1415